GCA_036503815.1 (dienerlab/2026_strain_course): 2-deoxy-D-ribose degradation I
Organism: an organism or community that the file does not name
4 reactions and 4 genes.

reaction | equation | compartment | EC | gene rule | PMID
butanal:NAD+ oxidoreductase (CoA-acylating) | NAD + CoA + Butanal <-> H+ + NADH + Butyryl-CoA | cytosol | 1.2.1.10 | AP027764_1_1362 or AP027764_1_2605 or AP027764_1_3460 | -
Deoxyribokinase | ATP + Thyminose -> H+ + ADP + deoxyribose-5-phosphate | cytosol | 2.7.1.15 | - | -
2-deoxy-D-ribose-5-phosphate acetaldehyde-lyase (D-glyceraldehyde-3-phosphate-forming) | deoxyribose-5-phosphate <-> Acetaldehyde + Glyceraldehyde3-phosphate | cytosol | 4.1.2.4 | AP027764_1_3847 | -
acetaldehyde:NAD+ oxidoreductase (CoA-acetylating) | NAD + CoA + Acetaldehyde <-> H+ + NADH + Acetyl-CoA | cytosol | 1.2.1.10 | AP027764_1_1362 or AP027764_1_2605 or AP027764_1_3460 | -

Genes: AP027764_1_1362, AP027764_1_2605, AP027764_1_3460, AP027764_1_3847